Roseibacterium-elongatum (paromita98/RECONSTRUCTION-OF-GENOME-SCALE-METABOLIC-MODEL): formaldehyde assimilation III (dihydroxyacetone cycle)
Organism: Roseicyclus elongatus
27 reactions and 12 genes.

- H2O + D-fructose-1,6-bisphosphate → Phosphate + D-fructose-6-phosphate in the cytosol. D-Fructose-1,6-bisphosphate 1-phosphohydrolase (EC 3.1.3.11), encoded by NZ_CP004372_1_3528182_3529096. KEGG R00762; MetaNetX MNXR106670.
- D-fructose-6-phosphate + Glyceraldehyde3-phosphate ⇌ D-Xylulose5-phosphate + D-Erythrose4-phosphate in the cytosol. D-Fructose 6-phosphate:D-glyceraldehyde-3-phosphate glycolaldehyde transferase (EC 2.2.1.1), encoded by NZ_CP004372_1_2388021_2386009. KEGG R01067; MetaNetX MNXR106812.
- Formaldehyde + D-Xylulose5-phosphate → Glycerone + Glyceraldehyde3-phosphate in the cytosol. D-Xylulose-5-phosphate:formaldehyde glycolaldehydetransferase (EC 2.2.1.3), encoded by NZ_CP004372_1_2388021_2386009. KEGG R01440; MetaNetX MNXR106991.
- Glyceraldehyde3-phosphate ⇌ Glycerone-phosphate in the cytosol. D-glyceraldehyde-3-phosphate aldose-ketose-isomerase (EC 5.3.1.1), encoded by NZ_CP004372_1_2517316_2516576. KEGG R01015; MetaNetX MNXR104918.
- D-fructose-1,6-bisphosphate ⇌ Glycerone-phosphate + Glyceraldehyde3-phosphate in the cytosol. D-fructose-1,6-bisphosphate D-glyceraldehyde-3-phosphate-lyase (glycerone-phosphate-forming) (EC 4.1.2.13, 4.1.2.7), encoded by NZ_CP004372_1_2376850_2375984. KEGG R01068; MetaNetX MNXR99459.
- Sedoheptulose 1,7-bisphosphate ⇌ Glycerone-phosphate + D-Erythrose4-phosphate in the cytosol. Sedoheptulose 1,7-bisphosphate D-glyceraldehyde-3-phosphate-lyase (EC 4.1.2.13, 4.1.2.7), encoded by NZ_CP004372_1_2376850_2375984. KEGG R01829; MetaNetX MNXR99461.
- D-fructose-1-phosphate ⇌ Glycerone-phosphate + D-Glyceraldehyde in the cytosol. D-Fructose 1-phosphate D-glyceraldehyde-3-phosphate-lyase (EC 4.1.2.13, 4.1.2.7), encoded by NZ_CP004372_1_2376850_2375984. KEGG R02568; MetaNetX MNXR99460.
- 1,6-di-O-phosphonato-beta-D-fructofuranose ⇌ Glycerone-phosphate + Glyceraldehyde3-phosphate in the cytosol. beta-D-fructose-1,6-bisphosphate D-glyceraldehyde-3-phosphate-lyase (glycerone-phosphate-forming) (EC 4.1.2.13, 4.1.2.7), encoded by NZ_CP004372_1_2376850_2375984.
- Phosphate + NAD + Glyceraldehyde3-phosphate ⇌ H+ + NADH + 1,3-Bisphospho-D-glycerate in the cytosol. D-Glyceraldehyde-3-phosphate:NAD+ oxidoreductase(phosphorylating) (EC 1.2.1.12), encoded by NZ_CP004372_1_2380968_2379979 or NZ_CP004372_1_2384743_2383748 or NZ_CP004372_1_3323802_3322834 or NZ_CP004372_1_562594_561608. KEGG R01061; MetaNetX MNXR100040.
- ATP + 3-Phosphoglycerate ⇌ ADP + 1,3-Bisphospho-D-glycerate in the cytosol. ATP:3-phospho-D-glycerate 1-phosphotransferase (EC 2.7.2.3), encoded by NZ_CP004372_1_2379830_2378658. KEGG R01512; MetaNetX MNXR102538.
- Glyceraldehyde3-phosphate + Sedoheptulose7-phosphate ⇌ ribose-5-phosphate + D-Xylulose5-phosphate in the cytosol. Sedoheptulose-7-phosphate:D-glyceraldehyde-3-phosphate glycolaldehyde transferase (EC 2.2.1.1), encoded by NZ_CP004372_1_2388021_2386009. MetaNetX MNXR107105.
- ribose-5-phosphate ⇌ D-Ribulose5-phosphate in the cytosol. D-ribose-5-phosphate aldose-ketose-isomerase (EC 5.3.1.6), encoded by NZ_CP004372_1_83838_83062. MetaNetX MNXR106809.
- D-Ribulose5-phosphate ⇌ D-Xylulose5-phosphate in the cytosol. D-Ribulose-5-phosphate 3-epimerase (EC 5.1.3.1), encoded by NZ_CP004372_1_409752_410360. KEGG R01529; MetaNetX MNXR104083.
- TPP + D-Xylulose5-phosphate ⇌ Glyceraldehyde3-phosphate + 2-(1,2-Dihydroxyethyl)-TPP in the cytosol. D-xylulose-5-phosphate:thiamin diphosphate glycolaldehydetransferase (EC 2.2.1.1), encoded by NZ_CP004372_1_2388021_2386009. KEGG R06861; MetaNetX MNXR110598.
- Glyceraldehyde3-phosphate + Sedoheptulose7-phosphate ⇌ D-fructose-6-phosphate + D-Erythrose4-phosphate in the cytosol. sedoheptulose-7-phosphate:D-glyceraldehyde-3-phosphate glyceronetransferase (EC 2.2.1.2), encoded by NZ_CP004372_1_1852262_1851612. KEGG R08575; MetaNetX MNXR112107.
- Glyceraldehyde3-phosphate + 6-O-phosphonato-beta-D-fructofuranose ⇌ D-Xylulose5-phosphate + D-Erythrose4-phosphate in the cytosol. beta-D-Fructose 6-phosphate:D-glyceraldehyde-3-phosphate glycolaldehyde transferase (EC 2.2.1.1), encoded by NZ_CP004372_1_2388021_2386009.
- Glyceraldehyde3-phosphate + Sedoheptulose7-phosphate ⇌ D-Xylulose5-phosphate + alpha-D-Ribose 5-phosphate in the cytosol. Sedoheptulose-7-phosphate:D-glyceraldehyde-3-phosphate glycolaldehyde transferase (EC 2.2.1.1), encoded by NZ_CP004372_1_2388021_2386009.
- alpha-D-Ribose 5-phosphate ⇌ D-Ribulose5-phosphate in the cytosol. D-ribose-5-phosphate aldose-ketose-isomerase (EC 5.3.1.6), encoded by NZ_CP004372_1_83838_83062.
- Aminofructose 6-phosphate + alpha-D-Ribose 5-phosphate ⇌ Sedoheptulose7-phosphate + Iminoerythrose 4-phosphate in the cytosol. sedoheptulose-7-phosphate:D-glyceraldehyde-3-phosphate glycolaldehydetransferase (EC 2.2.1.1), encoded by NZ_CP004372_1_2388021_2386009.
- ribose-5-phosphate + Aminofructose 6-phosphate ⇌ Sedoheptulose7-phosphate + Iminoerythrose 4-phosphate in the cytosol. sedoheptulose-7-phosphate:D-glyceraldehyde-3-phosphate glycolaldehydetransferase (EC 2.2.1.1), encoded by NZ_CP004372_1_2388021_2386009. MetaNetX MNXR110376.
- TPP + Sedoheptulose7-phosphate ⇌ ribose-5-phosphate + 2-(1,2-Dihydroxyethyl)-TPP in the cytosol. D-Sedoheptulose-7-phosphate:thiamin diphosphate glycolaldehydetransferase (EC 2.2.1.1), encoded by NZ_CP004372_1_2388021_2386009. MetaNetX MNXR110600.
- Formaldehyde + 2-(1,2-Dihydroxyethyl)-TPP → TPP + Glycerone in the cytosol. alpha,beta-Dihydroxyethyl-TPP:formaldehyde glycolaldehydetransferase (EC 2.2.1.3), encoded by NZ_CP004372_1_2388021_2386009. KEGG R06862; MetaNetX MNXR110599.
- TPP + Sedoheptulose7-phosphate ⇌ 2-(1,2-Dihydroxyethyl)-TPP + alpha-D-Ribose 5-phosphate in the cytosol. D-Sedoheptulose-7-phosphate:thiamin diphosphate glycolaldehydetransferase (EC 2.2.1.1), encoded by NZ_CP004372_1_2388021_2386009.
- ATP + Glycerone → H+ + ADP + Glycerone-phosphate in the cytosol. ATP:glycerone phosphotransferase (EC 2.7.1.29), no gene assigned. KEGG R01011; MetaNetX MNXR97361.
- H2O + 1,6-di-O-phosphonato-beta-D-fructofuranose → Phosphate + 6-O-phosphonato-beta-D-fructofuranose in the cytosol. beta-D-Fructose 1,6-bisphosphate 1-phosphohydrolase (EC 3.1.3.11), encoded by NZ_CP004372_1_3528182_3529096.
- H2O + 1,6-di-O-phosphonato-beta-D-fructofuranose → Phosphate + D-fructose-6-phosphate in the cytosol. Fructose-bisphosphatase (EC 3.1.3.11), encoded by NZ_CP004372_1_3528182_3529096.
- L-ribulose-5-phosphate ⇌ L-Xylulose 5-phosphate in the cytosol. Ribulose Phosphate 3 Epimerase (EC 5.1.3.1), encoded by NZ_CP004372_1_409752_410360.